guanine and guanosine salvage in an organism or community that the file does not name
Subsystem of SRR22360827_bin.14 (ParkinsonLab/Chicken_microbiome), a genome-scale metabolic model of an organism or community that the file does not name. It holds 3 reactions and 1 gene.
The model file names no subsystems; reactions are grouped by the subsystem or pathway that their identifiers have in BiGG, VMH, KEGG or MetaCyc, so a group may be only a fragment of its pathway.

1. Deoxyguanosine:orthophosphate ribosyltransferase (rxn01446_c0), EC 2.4.2.2, 2.4.2.4
   Phosphate + Deoxyguanosine <=> deoxyribose-1-phosphate + Guanine  (cytosol)
   Genes: k141_69764_2826_3998

2. deoxyuridine:orthophosphate 2-deoxy-D-ribosyltransferase (rxn01799_c0), EC 2.4.2.2, 2.4.2.4
   Phosphate + Deoxyuridine <=> deoxyribose-1-phosphate + Uracil  (cytosol)
   Genes: k141_69764_2826_3998

3. Deoxyinosine:orthophosphate ribosyltransferase (rxn01985_c0), EC 2.4.2.2, 2.4.2.4
   Phosphate + Deoxyinosine <=> deoxyribose-1-phosphate + HYXN  (cytosol)
   Genes: k141_69764_2826_3998